kegg_model (ArnaudBelcour/kegg2bipartitegraph): Pectin degradation
Organism: an organism or community that the file does not name
3 reactions and 4 genes.

1. pectin pectylhydrolase
   Pectin + H2O -> Methanol + Pectate  (cytosol)
   Genes: K01051

2. poly(1,4-alpha-D-galacturonate) glycanohydrolase
   Pectate + H2O -> Digalacturonate + Pectate  (cytosol)
   Genes: K01184

3. rxn05122
   Digalacturonate + H2O -> 2 D-Galacturonate  (cytosol)
   Genes: K01213 or K22933